Insect hormone biosynthesis in Pantoea ananatis LMG 5342
Subsystem of Path2Models BMID000000140822, a genome-scale metabolic model of Pantoea ananatis LMG 5342. It holds 1 reaction.
The model assigns no subsystems; reactions are grouped by the KEGG pathway of their KEGG reaction, so a group may be only a fragment of its pathway. Arrows are two-way because the pipeline did not curate directions.

1. 2-trans,6-trans-farnesol:NADP+ 1-oxidoreductase (MNXR7098_i), EC 1.1.1.216
   H(+) + (2E,6E)-farnesal + NADPH <=> (2E,6E)-farnesol + NADP(+)  (intracellular)